Enterobacter-Hormaechei (paromita98/RECONSTRUCTION-OF-GENOME-SCALE-METABOLIC-MODEL): L-phenylalanine biosynthesis III (cytosolic, plants)
Organism: Enterobacter hormaechei
6 reactions and 3 genes.

reaction | equation | compartment | EC | gene rule | PMID
rxn00490_c0: L-arogenate hydro-lyase (decarboxylating; L-phenylalanine-forming) | H+ + Pretyrosine → H2O + CO2 + L-Phenylalanine | cytosol | 4.2.1.51 | NZ_CP035385_1_3543899_3545029 | -
rxn00493_c0: L-Phenylalanine:2-oxoglutarate aminotransferase | 2-Oxoglutarate + L-Phenylalanine ⇌ L-Glutamate + Phenylpyruvate | cytosol | 2.6.1.57 | NZ_CP035385_1_1581564_1580377 or NZ_CP035385_1_326841_328031 | -
rxn00527_c0: L-Tyrosine:2-oxoglutarate aminotransferase | 2-Oxoglutarate + L-Tyrosine ⇌ L-Glutamate + p-hydroxyphenylpyruvate | cytosol | 2.6.1.57 | NZ_CP035385_1_1581564_1580377 or NZ_CP035385_1_326841_328031 | -
rxn05108_c0: 2-keto-4-methylthiobutyrate transamination | L-Glutamate + 4-methylthio 2-oxobutyrate ⇌ 2-Oxoglutarate + L-Methionine | cytosol | 2.6.1.57 | NZ_CP035385_1_1581564_1580377 or NZ_CP035385_1_326841_328031 | -
rxn01270_c0: L-arogenate:2-oxoglutarate aminotransferase | Oxaloacetate + Pretyrosine ⇌ L-Aspartate + Prephenate | cytosol | 2.6.1.57 | NZ_CP035385_1_1581564_1580377 or NZ_CP035385_1_326841_328031 | -
rxn01000_c0: prephenate hydro-lyase (decarboxylating; phenylpyruvate-forming) | H+ + Prephenate → H2O + CO2 + Phenylpyruvate | cytosol | 4.2.1.51 | NZ_CP035385_1_3543899_3545029 | -

Genes: NZ_CP035385_1_3543899_3545029, NZ_CP035385_1_1581564_1580377, NZ_CP035385_1_326841_328031